One subsystem of Path2Models BMID000000141245, a genome-scale metabolic model of Acidilobus saccharovorans (strain DSM 16705 / VKM B-2471 / 345-15): 1 reaction and 1 gene.
The model assigns no subsystems; reactions are grouped by the KEGG pathway of their KEGG reaction, so a group may be only a fragment of its pathway. Arrows are two-way because the pipeline did not curate directions.

reaction | equation | compartment | EC | gene rule | PMID
ATP:D-glucose 6-phosphotransferase | H(+) + beta-D-glucose 6-phosphate(2-) + ADP <-> ATP + D-glucopyranose | intracellular | 2.7.1.1, 2.7.1.2 | ASAC_RS04405 | -

Subsystem: Butirosin and neomycin biosynthesis